One subsystem of Path2Models BMID000000140478, a genome-scale metabolic model of Coxiella burnetii (strain RSA 331 / Henzerling II): 1 reaction and 5 genes.
The model assigns no subsystems; reactions are grouped by the KEGG pathway of their KEGG reaction, so a group may be only a fragment of its pathway. Arrows are two-way because the pipeline did not curate directions.

1. UDP-glucose:NAD+ 6-oxidoreductase, EC 1.1.1.22
   H2O + UDP-D-glucose(2-) + 2 NAD(+) <-> 3 H(+) + 2 NADH(2-) + UDP-alpha-D-glucuronate(3-)  (intracellular)
   Genes: COXBURSA331_A0798 or COXBURSA331_A1104 or MetaCyc_GI0X_805_MONOMER or MetaCyc_GI0X_1111_MONOMER or MetaCyc_GI0X_1110_MONOMER

Subsystem: Ascorbate and aldarate metabolism